Steroid degradation - Delftia sp. HK171
KEGG pathway dhk00984
Organism: Delftia sp. HK171 (Prokaryotes > Bacteria > Betaproteobacteria > Delftia)
Derived from the reference map by orthology, which does not show that the pathway is active here.
Class: Metabolism > Xenobiotics biodegradation and metabolism

Reactions:
(2E)-3-[(3aS,4S,5R,7aS)-5-Hydroxy-7a-methyl-1-oxooctahydro-1H-inden-4-yl]prop-2-enoyl-CoA => 3-[(3aS,4S,5R,7aS)-5-Hydroxy-7a-methyl-1-oxooctahydro-1H-inden-4-yl]-3-hydroxypropanoyl-CoA. (2E)-3-[(3aS,4S,5R,7aS)-5-Hydroxy-7a-methyl-1-oxooctahydro-1H-inden-4-yl]prop-2-enoyl-CoA + H2O <=> 3-[(3aS,4S,5R,7aS)-5-Hydroxy-7a-methyl-1-oxooctahydro-1H-inden-4-yl]-3-hydroxypropanoyl-CoA (R13477, EC 4.2.1.-). Catalysed by enoyl-CoA hydratase: BO996_08160.
3-[(3aS,4S,5R,7aS)-5-Hydroxy-7a-methyl-1-oxooctahydro-1H-inden-4-yl]-3-oxopropanoyl-CoA => Acetyl-CoA + (3aS,4S,5R,7aS)-5-Hydroxy-7a-methyl-1-oxooctahydro-1H-indene-4-carboxyl-CoA. 3-[(3aS,4S,5R,7aS)-5-Hydroxy-7a-methyl-1-oxooctahydro-1H-inden-4-yl]-3-oxopropanoyl-CoA + CoA <=> (3aS,4S,5R,7aS)-5-Hydroxy-7a-methyl-1-oxooctahydro-1H-indene-4-carboxyl-CoA + Acetyl-CoA (R13479, EC 2.3.1.16). Catalysed by acetyl-CoA acyltransferase: BO996_03555, BO996_06830, BO996_07100, BO996_15210, BO996_21985.
9-Carboxy-6-methyl-3,7-dioxononanoyl-CoA => Acetyl-CoA + 7-Carboxy-4-methyl-5-oxoheptanoyl-CoA. 9-Carboxy-6-methyl-3,7-dioxononanoyl-CoA + CoA <=> 7-Carboxy-4-methyl-5-oxoheptanoyl-CoA + Acetyl-CoA (R13483, EC 2.3.1.16). Catalysed by acetyl-CoA acyltransferase: BO996_03555, BO996_06830, BO996_07100, BO996_15210, BO996_21985.
(25R)-3-Oxocholest-4-en-26-oyl-CoA <=> (25S)-3-Oxocholest-4-en-26-oyl-CoA (R13462, EC 5.1.99.4). Catalysed by alpha-methylacyl-CoA racemase: BO996_03540, BO996_22025.
3,24-Dioxocholest-4-en-26-oyl-CoA => Propanoyl-CoA + 3-Oxochol-4-en-24-oyl-CoA. 3,24-Dioxocholest-4-en-26-oyl-CoA + CoA <=> 3-Oxochol-4-en-24-oyl-CoA + Propanoyl-CoA (R13467, EC 2.3.1.16). Catalysed by acetyl-CoA acyltransferase: BO996_03555, BO996_06830, BO996_07100, BO996_15210, BO996_21985.
3,22-Dioxochol-4-en-24-oyl-CoA => Acetyl-CoA + 3-Oxopregnene-20-carboxyl-CoA. 3,22-Dioxochol-4-en-24-oyl-CoA + CoA <=> 3-Oxopregnene-20-carboxyl-CoA + Acetyl-CoA (R13471, EC 2.3.1.16). Catalysed by acetyl-CoA acyltransferase: BO996_03555, BO996_06830, BO996_07100, BO996_15210, BO996_21985.
